One subsystem of AOryzifermentans (Anna-cell/mimeco), a genome-scale metabolic model of an organism or community that the file does not name: 4 reactions and 5 genes.

- H2O + NAD + 4-Oxobutanoate => 2 H+ + NADH + Succinate in the cytosol. Succinate-semialdehyde:NAD+ oxidoreductase (EC 1.2.1.24), encoded by WP_006116615.1 or WP_063353568.1 or WP_089179393.1 or WP_089179402.1 or WP_089179531.1.
- H2O + NADP + 4-Oxobutanoate => 2 H+ + NADPH + Succinate in the cytosol. Succinate-semialdehyde:NADP+ oxidoreductase (EC 1.2.1.79), encoded by WP_006116615.1 or WP_063353568.1 or WP_089179393.1 or WP_089179402.1 or WP_089179531.1.
- H+ + NADPH + 4-Oxobutanoate => NADP + 4-Hydroxybutanoate in the cytosol. 4-hydroxybutanoate:NADP+ oxidoreductase (EC 1.2.1.16), encoded by WP_006116615.1 or WP_063353568.1 or WP_089179393.1 or WP_089179402.1 or WP_089179531.1.
- H+ + NADH + 4-Oxobutanoate <=> NAD + 4-Hydroxybutanoate in the cytosol. 4-Hydroxybutanoate:NAD+ oxidoreductase (EC 1.2.1.16), encoded by WP_006116615.1 or WP_063353568.1 or WP_089179393.1 or WP_089179402.1 or WP_089179531.1.

Genes: WP_006116615.1, WP_063353568.1, WP_089179393.1, WP_089179402.1, WP_089179531.1

Subsystem: 4-aminobutanoate degradation III